KBase model GCF_001514455.1: Fatty acid elongation
Organism: Serratia fonticola
17 reactions and 6 genes.
The model file names no subsystems; reactions are grouped by the subsystem or pathway that their identifiers have in BiGG, VMH, KEGG or MetaCyc, so a group may be only a fragment of its pathway.

1. (S)-3-Hydroxyhexadecanoyl-CoA:NAD+ oxidoreductase (rxn03239_c0), EC 1.1.1.211, 1.1.1.35
   NAD + (S)-3-Hydroxyhexadecanoyl-CoA <=> NADH + H+ + 3-Oxopalmitoyl-CoA  (cytosol)
   Genes: AV650_RS21900 and AV650_RS01220

2. myristoyl-CoA:acetylCoA C-myristoyltransferase (rxn02804_c0), EC 2.3.1.155, 2.3.1.16
   Acetyl-CoA + Myristoyl-CoA <=> CoA + 3-Oxopalmitoyl-CoA  (cytosol)
   Genes: AV650_RS01225 and AV650_RS21905

3. Hexanoyl-CoA:acetyl-CoA C-acyltransferase (rxn03248_c0), EC 2.3.1.16
   Acetyl-CoA + Hexanoyl-CoA <=> CoA + 3-Oxooctanoyl-CoA  (cytosol)
   Genes: AV650_RS01225 and AV650_RS21905

4. (S)-Hydroxyoctanoyl-CoA:NAD+ oxidoreductase (rxn03246_c0), EC 1.1.1.211, 1.1.1.35
   NAD + (S)-Hydroxyoctanoyl-CoA <=> NADH + H+ + 3-Oxooctanoyl-CoA  (cytosol)
   Genes: AV650_RS21900 and AV650_RS01220

5. (S)-Hydroxydecanoyl-CoA hydro-lyase (rxn03245_c0), EC 4.2.1.17, 4.2.1.74
   (S)-Hydroxydecanoyl-CoA <=> H2O + (2E)-Decenoyl-CoA  (cytosol)
   Genes: AV650_RS21900 and AV650_RS28500 and AV650_RS01220

6. (S)-3-Hydroxydodecanoyl-CoA hydro-lyase (rxn02911_c0), EC 4.2.1.17, 4.2.1.74
   (S)-3-Hydroxydodecanoyl-CoA <=> H2O + (2E)-Dodecenoyl-CoA  (cytosol)
   Genes: AV650_RS28500 and AV650_RS21900 and AV650_RS01220

7. (S)-3-Hydroxytetradecanoyl-CoA:NAD+ oxidoreductase (rxn06777_c0), EC 1.1.1.211, 1.1.1.35
   NAD + (S)-3-Hydroxytetradecanoyl-CoA <=> NADH + H+ + 3-Oxotetradecanoyl-CoA  (cytosol)
   Genes: AV650_RS21900 and AV650_RS01220

8. Lauroyl-CoA:acetyl-CoA C-acyltransferase (rxn06510_c0), EC 2.3.1.16
   Acetyl-CoA + Lauroyl-CoA <=> CoA + 3-Oxotetradecanoyl-CoA  (cytosol)
   Genes: AV650_RS01225 and AV650_RS21905

9. (S)-3-Hydroxyhexadecanoyl-CoA hydro-lyase (rxn03240_c0), EC 4.2.1.17, 4.2.1.74
   (S)-3-Hydroxyhexadecanoyl-CoA <=> H2O + (2E)-Hexadecenoyl-CoA  (cytosol)
   Genes: AV650_RS21900 and AV650_RS28500 and AV650_RS01220

10. (S)-Hydroxydecanoyl-CoA:NAD+ oxidoreductase (rxn03244_c0), EC 1.1.1.211, 1.1.1.35
   NAD + (S)-Hydroxydecanoyl-CoA <=> NADH + H+ + 3-Oxodecanoyl-CoA  (cytosol)
   Genes: AV650_RS21900 and AV650_RS01220

11. Octanoyl-CoA:acetyl-CoA C-acyltransferase (rxn02680_c0), EC 2.3.1.16
   Acetyl-CoA + Octanoyl-CoA <=> CoA + 3-Oxodecanoyl-CoA  (cytosol)
   Genes: AV650_RS01225 and AV650_RS21905

12. (S)-Hydroxyoctanoyl-CoA hydro-lyase (rxn03247_c0), EC 4.2.1.17, 4.2.1.74
   (S)-Hydroxyoctanoyl-CoA <=> H2O + (2E)-Octenoyl-CoA  (cytosol)
   Genes: AV650_RS21900 and AV650_RS28500 and AV650_RS01220

13. Decanoyl-CoA:acetyl-CoA C-acyltransferase (rxn03243_c0), EC 2.3.1.16
   Acetyl-CoA + Decanoyl-CoA <=> CoA + 3-Oxododecanoyl-CoA  (cytosol)
   Genes: AV650_RS01225 and AV650_RS21905

14. (S)-3-Hydroxydodecanoyl-CoA:NAD+ oxidoreductase (rxn03242_c0), EC 1.1.1.211, 1.1.1.35
   NAD + (S)-3-Hydroxydodecanoyl-CoA <=> NADH + H+ + 3-Oxododecanoyl-CoA  (cytosol)
   Genes: AV650_RS21900 and AV650_RS01220

15. (S)-Hydroxyhexanoyl-CoA:NAD+ oxidoreductase (rxn03249_c0), EC 1.1.1.211, 1.1.1.35
   NAD + (S)-Hydroxyhexanoyl-CoA <=> NADH + H+ + 3-Oxohexanoyl-CoA  (cytosol)
   Genes: AV650_RS21900 and AV650_RS01220

16. butanoyl-CoA:acetyl-CoA C-butanoyltransferase (rxn00874_c0), EC 2.3.1.16, 2.3.1.9
   Acetyl-CoA + Butyryl-CoA <=> CoA + 3-Oxohexanoyl-CoA  (cytosol)
   Genes: (AV650_RS01225 and AV650_RS21905) or (AV650_RS19970 and AV650_RS01225 and AV650_RS21905)

17. (S)-3-Hydroxytetradecanoyl-CoA hydro-lyase (rxn03241_c0), EC 4.2.1.17, 4.2.1.74
   (S)-3-Hydroxytetradecanoyl-CoA <=> H2O + (2E)-Tetradecenoyl-CoA  (cytosol)
   Genes: AV650_RS28500 and AV650_RS21900 and AV650_RS01220

Genes: AV650_RS21900, AV650_RS01220, AV650_RS01225, AV650_RS21905, AV650_RS28500, AV650_RS19970